One subsystem of PS_utrecht_gapfilled_RCH2-itaconate (NJPBioInfoProjects/bf768_final_project_psimiae_database), a genome-scale metabolic model of an organism or community that the file does not name: 17 reactions and 4 genes.
The model file names no subsystems; reactions are grouped by the subsystem or pathway that their identifiers have in BiGG, VMH, KEGG or MetaCyc, so a group may be only a fragment of its pathway.

1. adenosylcobyric acid synthase (glutamine-hydrolysing), EC 6.3.5.10
   4 H2O + 4 ATP + 4 L-Glutamine + Adenosyl cobyrinate diamide -> 4 ADP + 4 Phosphate + 4 L-Glutamate + 4 H+ + Adenosylcobyric acid  (cytosol)
   Genes: PS417_20040
   Rhea 23259; KEGG R05225; MetaNetX MNXR109403, MNXR95441

2. cobyrinate:L-glutamine amido-ligase (ADP-forming), EC 6.3.5.11
   2 H2O + 2 ATP + 2 L-Glutamine + Cobyrinate -> 2 ADP + 2 Phosphate + 2 L-Glutamate + 2 H+ + Cob(II)yrinate diamide  (cytosol)
   Genes: PS417_19700 and PS417_20060
   Rhea 26290, 26292; KEGG R05815; MetaNetX MNXR109854, MNXR135441

3. protoheme ferro-lyase (protoporphyrin-forming), EC 4.99.1.1
   Fe2+ + Protoporphyrin -> 2 H+ + Heme  (cytosol)
   Rhea 22587, 22586; KEGG R00310; MetaNetX MNXR138966, MNXR99471

4. Nicotinate-nucleotide:dimethylbenzimidazole phospho-D-ribosyltransferase, EC 2.4.2.21
   Dimethylbenzimidazole + Nicotinate ribonucleotide -> alpha-Ribazole 5'-phosphate + Niacin + H+  (cytosol)
   Rhea 11197, 11199; KEGG R04148; MetaNetX MNXR101979, MNXR139254

5. alpha-ribazole 5-phosphate phosphatase, EC 3.1.3.73
   alpha-Ribazole 5'-phosphate + H2O -> Phosphate + alpha-Ribazole  (cytosol)
   Rhea 24459, 30370; KEGG R04594; MetaNetX MNXR104116

6. Adenosylcobalamin 5'-phosphate synthase, EC 2.7.8.26
   alpha-Ribazole + Adenosylcobinamide-GDP <-> H+ + GMP + Calomide  (cytosol)
   Genes: PS417_20020 or PS417_20020
   Rhea 16052; KEGG R05223; MetaNetX MNXR125857

7. 5-aminolevulinate hydro-lyase (adding 5-aminolevulinate and cyclizing; porphobilinogen-forming), EC 4.2.1.24
   2 5-Aminolevulinate -> H+ + 2 H2O + Porphobilinogen  (cytosol)
   Rhea 24067; KEGG R00036; MetaNetX MNXR103095

8. porphobilinogen:(4-[2-carboxyethyl]-3-[carboxymethyl]pyrrol-2-yl)methyltransferase (hydrolysing), EC 4.3.1.8, 2.5.1.61
   H2O + 4 Porphobilinogen -> Hydroxymethylbilane + 4 NH3  (cytosol)
   Rhea 13186, 13188; KEGG R00084; MetaNetX MNXR100658

9. Hydroxymethylbilane hydro-lyase(cyclizing), EC 4.2.1.75
   Hydroxymethylbilane -> UroporphyrinogenIII + H2O  (cytosol)
   Rhea 18968; KEGG R03165; MetaNetX MNXR105139

10. Uroporphyrinogen-III carboxy-lyase, EC 4.1.1.37
   4 H+ + UroporphyrinogenIII -> CoproporphyrinogenIII + 4 CO2  (cytosol)
   Rhea 19868, 19866; KEGG R03197; MetaNetX MNXR105140

11. Coproporphyrinogen:oxygen oxidoreductase(decarboxylating), EC 1.3.3.3
   2 H+ + O2 + CoproporphyrinogenIII -> 2 H2O + 2 CO2 + ProtoporphyrinogenIX  (cytosol)
   Rhea 18258, 18260; KEGG R03220; MetaNetX MNXR96880

12. S-Adenosyl-L-methionine:uroporphyrin-III C-methyltransferase, EC 2.1.1.107
   UroporphyrinogenIII + 2 S-Adenosyl-L-methionine -> H+ + 2 S-Adenosyl-homocysteine + Precorrin 2  (cytosol)
   Rhea 32462, 32460; KEGG R03194; MetaNetX MNXR105137

13. S-Adenosyl-L-methionine:uroporphyrin-III C-methyltransferase, EC 1.3.1.76
   NAD + Precorrin 2 -> Sirohydrochlorin + 2 H+ + NADH  (cytosol)
   Rhea 15616; KEGG R03947; MetaNetX MNXR104373

14. S-Adenosyl-L-methionine:uroporphyrin-III C-methyltransferase, EC 4.99.1.4
   Sirohydrochlorin + Fe2+ -> 2 H+ + Siroheme  (cytosol)
   Rhea 24363, 24361; KEGG R02864; MetaNetX MNXR104375

15. ATP:cobinamide Cobeta-adenosyltransferase, EC 2.5.1.17
   H+ + ATP + Cobinamide -> Triphosphate + Adenosyl cobinamide  (cytosol)
   Rhea 14728; KEGG R07268; MetaNetX MNXR134792, MNXR110951

16. Adenosyl cobinamide kinase, EC 2.7.1.156
   Adenosyl cobinamide + ATP -> Adenosyl cobinamide phosphate + H+ + ADP  (cytosol)
   Rhea 15772, 15770; KEGG R05221; MetaNetX MNXR95465

17. Adenosyl cobinamide phosphate guanyltransferase, EC 2.7.7.62
   Adenosyl cobinamide phosphate + GTP -> Adenosylcobinamide-GDP + PPi + H+  (cytosol)
   Rhea 22715; KEGG R05222; MetaNetX MNXR95216

Genes: PS417_20040, PS417_20020, PS417_19700, PS417_20060

Subsystem: Porphyrin and chlorophyll metabolism